# 2-Oxocarboxylic acid metabolism - Salinimonas sediminis
KEGG pathway salm01210
Organism: Salinimonas sediminis (Prokaryotes > Bacteria > other Gammaproteobacteria > Salinimonas)
Projected from a reference pathway through KEGG orthologs, so not all of it need apply to this organism.
Class: Pathway map

2-Oxocarboxylic acids, also called 2-oxo acids and alpha-keto acids, are the most elementary set of metabolites that includes pyruvate (2-oxopropanoate), 2-oxobutanoate, oxaloacetate (2-oxosuccinate) and 2-oxoglutarate. This diagram illustrates the architecture of chain extension and modification reaction modules for 2-oxocarboxylic acids. The chain extension module RM001 is a tricarboxylic pathway where acetyl-CoA derived carbon is used to extend the chain length by one. The chain modification modules RM002 (including RM032) and RM033, together with a reductive amination step (RC00006 or RC00036), generate basic and branched-chain amino acids, respectively. The modification module RM030 is used in the biosynthesis of glucosinolates, a class of plant secondary metabolites, for conversion to oxime followed by addition of thio-glucose moiety. Furthermore, the chain extension from 2-oxoadipate to 2-oxosuberate is followed by coenzyme B biosynthesis in methonogenic archaea.

Valine/isoleucine biosynthesis, pyruvate => valine / 2-oxobutanoate => isoleucine (module M00019, complete in this genome)
1. Pyruvate => (S)-2-Acetolactate. (S)-2-Acetolactate + CO2 <=> 2 Pyruvate (R00226, EC 2.2.1.6). Catalysed by acetolactate synthase I/II/III large subunit: D0Y50_01945, D0Y50_17610; acetolactate synthase I/III small subunit: D0Y50_01950.
2. (S)-2-Acetolactate <=> 3-Hydroxy-3-methyl-2-oxobutanoic acid (R05071, EC 1.1.1.86). Catalysed by ketol-acid reductoisomerase: D0Y50_00325.
3. 3-Hydroxy-3-methyl-2-oxobutanoic acid => (R)-2,3-Dihydroxy-3-methylbutanoate. (R)-2,3-Dihydroxy-3-methylbutanoate + NADP+ <=> 3-Hydroxy-3-methyl-2-oxobutanoic acid + NADPH + H+ (R04440, EC 1.1.1.86). Catalysed by ketol-acid reductoisomerase: D0Y50_00325.
  Alternative to steps 2-3: (S)-2-Acetolactate => (R)-2,3-Dihydroxy-3-methylbutanoate. (R)-2,3-Dihydroxy-3-methylbutanoate + NADP+ <=> (S)-2-Acetolactate + NADPH + H+ (R04439, EC 1.1.1.86). Catalysed by ketol-acid reductoisomerase: D0Y50_00325.
4. (R)-2,3-Dihydroxy-3-methylbutanoate => 3-Methyl-2-oxobutanoic acid. (R)-2,3-Dihydroxy-3-methylbutanoate <=> 3-Methyl-2-oxobutanoic acid + H2O (R04441, EC 4.2.1.9). Catalysed by dihydroxy-acid dehydratase: D0Y50_00355.
5. 3-Methyl-2-oxobutanoic acid <=> L-Valine. L-Valine + 2-Oxoglutarate <=> 3-Methyl-2-oxobutanoic acid + L-Glutamate (R01214, EC 2.6.1.42). Catalysed by branched-chain amino acid aminotransferase: D0Y50_00350.
6. New starting compound: 2-Oxobutanoate => (S)-2-Aceto-2-hydroxybutanoate. Pyruvate + 2-Oxobutanoate <=> (S)-2-Aceto-2-hydroxybutanoate + CO2 (R08648, EC 2.2.1.6). Catalysed by acetolactate synthase I/II/III large subunit: D0Y50_01945, D0Y50_17610; acetolactate synthase I/III small subunit: D0Y50_01950.
7. (S)-2-Aceto-2-hydroxybutanoate <=> (R)-3-Hydroxy-3-methyl-2-oxopentanoate (R05069, EC 1.1.1.86). Catalysed by ketol-acid reductoisomerase: D0Y50_00325.
8. (R)-3-Hydroxy-3-methyl-2-oxopentanoate => (R)-2,3-Dihydroxy-3-methylpentanoate. (R)-2,3-Dihydroxy-3-methylpentanoate + NADP+ <=> (R)-3-Hydroxy-3-methyl-2-oxopentanoate + NADPH + H+ (R05068, EC 1.1.1.86). Catalysed by ketol-acid reductoisomerase: D0Y50_00325.
9. (R)-2,3-Dihydroxy-3-methylpentanoate => (S)-3-Methyl-2-oxopentanoic acid. (R)-2,3-Dihydroxy-3-methylpentanoate <=> (S)-3-Methyl-2-oxopentanoic acid + H2O (R05070, EC 4.2.1.9). Catalysed by dihydroxy-acid dehydratase: D0Y50_00355.
10. (S)-3-Methyl-2-oxopentanoic acid <=> L-Isoleucine. L-Isoleucine + 2-Oxoglutarate <=> (S)-3-Methyl-2-oxopentanoic acid + L-Glutamate (R02199, EC 2.6.1.42). Catalysed by branched-chain amino acid aminotransferase: D0Y50_00350.

Citrate cycle, first carbon oxidation, oxaloacetate => 2-oxoglutarate (module M00010, complete in this genome)
1. Oxaloacetate + Acetyl-CoA => Citrate. Citrate + CoA <=> Acetyl-CoA + H2O + Oxaloacetate (R00351, EC 2.3.3.1, 2.3.3.5). Catalysed by citrate synthase: D0Y50_08935; 2-methylcitrate synthase: D0Y50_15025.
2. Citrate => Isocitrate. Citrate <=> cis-Aconitate + H2O (R01325, EC 4.2.1.3). Catalysed by aconitate hydratase 2 / 2-methylisocitrate dehydratase: acnB (D0Y50_03050); aconitate hydratase A / 2-methylisocitrate dehydratase: acnA (D0Y50_17825). Then: Isocitrate <=> cis-Aconitate + H2O (R01900, EC 4.2.1.3). Catalysed by aconitate hydratase 2 / 2-methylisocitrate dehydratase: acnB; aconitate hydratase A / 2-methylisocitrate dehydratase: acnA. Alternatively: Citrate <=> Isocitrate (R01324, EC 4.2.1.3). Catalysed by aconitate hydratase 2 / 2-methylisocitrate dehydratase: acnB; aconitate hydratase A / 2-methylisocitrate dehydratase: acnA.
3. Isocitrate => 2-Oxoglutarate. Isocitrate + NADP+ <=> Oxalosuccinate + NADPH + H+ (R01899, EC 1.1.1.42). Catalysed by isocitrate dehydrogenase: D0Y50_11055. Then: Oxalosuccinate <=> 2-Oxoglutarate + CO2 (R00268, EC 1.1.1.42). Catalysed by isocitrate dehydrogenase: D0Y50_11055. Alternatively: Isocitrate + NADP+ <=> 2-Oxoglutarate + CO2 + NADPH + H+ (R00267, EC 1.1.1.42). Catalysed by isocitrate dehydrogenase: D0Y50_11055. Alternatively: Isocitrate + NAD+ <=> 2-Oxoglutarate + CO2 + NADH + H+ (R00709, EC 1.1.1.41). Catalysed by isocitrate dehydrogenase (NAD+): D0Y50_04260.

Leucine biosynthesis, 2-oxoisovalerate => 2-oxoisocaproate (module M00432, complete in this genome)
1. 3-Methyl-2-oxobutanoic acid + Acetyl-CoA => alpha-Isopropylmalate. alpha-Isopropylmalate + CoA <=> Acetyl-CoA + 3-Methyl-2-oxobutanoic acid + H2O (R01213, EC 2.3.3.13). Catalysed by 2-isopropylmalate synthase: D0Y50_03980.
2. alpha-Isopropylmalate => (2R,3S)-3-Isopropylmalate. alpha-Isopropylmalate <=> 2-Isopropylmaleate + H2O (R03968, EC 4.2.1.33). Catalysed by 3-isopropylmalate/(R)-2-methylmalate dehydratase large subunit: leuC (D0Y50_03970); 3-isopropylmalate/(R)-2-methylmalate dehydratase small subunit: leuD (D0Y50_03965). Then: (2R,3S)-3-Isopropylmalate <=> 2-Isopropylmaleate + H2O (R04001, EC 4.2.1.33). Catalysed by 3-isopropylmalate/(R)-2-methylmalate dehydratase large subunit: leuC; 3-isopropylmalate/(R)-2-methylmalate dehydratase small subunit: leuD.
3. (2R,3S)-3-Isopropylmalate => 4-Methyl-2-oxopentanoate. (2R,3S)-3-Isopropylmalate + NAD+ <=> (2S)-2-Isopropyl-3-oxosuccinate + NADH + H+ (R04426, EC 1.1.1.85). Catalysed by 3-isopropylmalate dehydrogenase: leuB (D0Y50_03975). Then: 4-Methyl-2-oxopentanoate + CO2 <=> (2S)-2-Isopropyl-3-oxosuccinate (R01652). Non-enzymatic.

Ornithine biosynthesis, glutamate => ornithine (module M00028, partly present)
1. L-Glutamate => N-Acetyl-L-glutamate. Acetyl-CoA + L-Glutamate <=> CoA + N-Acetyl-L-glutamate (R00259, EC 2.3.1.1). Catalysed by amino-acid N-acetyltransferase: D0Y50_01770.
2. N-Acetyl-L-glutamate => N-Acetyl-L-glutamate 5-phosphate. ATP + N-Acetyl-L-glutamate <=> ADP + N-Acetyl-L-glutamate 5-phosphate (R02649, EC 2.7.2.8). Catalysed by acetylglutamate kinase: argB (D0Y50_01790).
3. N-Acetyl-L-glutamate 5-phosphate => N-Acetyl-L-glutamate 5-semialdehyde. N-Acetyl-L-glutamate 5-semialdehyde + Orthophosphate + NADP+ <=> N-Acetyl-L-glutamate 5-phosphate + NADPH + H+ (R03443, EC 1.2.1.38). Catalysed by N-acetyl-gamma-glutamyl-phosphate reductase: D0Y50_01795.
4. N-Acetyl-L-glutamate 5-semialdehyde => N-Acetylornithine. N-Acetylornithine + 2-Oxoglutarate <=> N-Acetyl-L-glutamate 5-semialdehyde + L-Glutamate (R02283, EC 2.6.1.11). Catalysed by acetylornithine/N-succinyldiaminopimelate aminotransferase: D0Y50_01645.
5. N-Acetylornithine => L-Ornithine. Reaction R00669 or R02282. No gene is listed for this step.

Isoleucine biosynthesis, pyruvate => 2-oxobutanoate (module M00535, partly present)
1. Pyruvate => (R)-2-Methylmalate. Reaction R07399. No gene is listed for this step.
2. (R)-2-Methylmalate => 2-Methylmaleate. (R)-2-Methylmalate <=> 2-Methylmaleate + H2O (R03896, EC 4.2.1.35). Catalysed by 3-isopropylmalate/(R)-2-methylmalate dehydratase large subunit: leuC; 3-isopropylmalate/(R)-2-methylmalate dehydratase small subunit: leuD.
3. 2-Methylmaleate => D-erythro-3-Methylmalate. 2-Methylmaleate + H2O <=> D-erythro-3-Methylmalate (R03898, EC 4.2.1.35). Catalysed by 3-isopropylmalate/(R)-2-methylmalate dehydratase large subunit: leuC; 3-isopropylmalate/(R)-2-methylmalate dehydratase small subunit: leuD.
4. D-erythro-3-Methylmalate => 2-Oxobutanoate. 2-Oxobutanoate + CO2 + NADH + H+ <=> D-erythro-3-Methylmalate + NAD+ (R00994, EC 1.1.1.85). Catalysed by 3-isopropylmalate dehydrogenase: leuB.

Further reactions
  L-Aspartate => 4-Phospho-L-aspartate. ATP + L-Aspartate <=> ADP + 4-Phospho-L-aspartate (R00480, EC 2.7.2.4). Catalysed by aspartate kinase: lysC (D0Y50_03060).
  4-Phospho-L-aspartate => L-Aspartate 4-semialdehyde. L-Aspartate 4-semialdehyde + Orthophosphate + NADP+ <=> 4-Phospho-L-aspartate + NADPH + H+ (R02291, EC 1.2.1.11). Catalysed by aspartate-semialdehyde dehydrogenase: asd (D0Y50_11890), D0Y50_12305.
  2-Oxoglutarate <=> L-Glutamate. L-Alanine + 2-Oxoglutarate <=> Pyruvate + L-Glutamate (R00258, EC 2.6.1.2). Catalysed by alanine-synthesizing transaminase: D0Y50_08300.
  Links 2-Oxoglutarate + L-Phenylalanine and L-Glutamate + Phenylpyruvate. L-Phenylalanine + 2-Oxoglutarate <=> Phenylpyruvate + L-Glutamate (R00694, EC 2.6.1.1). Catalysed by aspartate aminotransferase: D0Y50_08435.
  Links 2-Oxoglutarate + L-Tyrosine and L-Glutamate + 3-(4-Hydroxyphenyl)pyruvate. L-Tyrosine + 2-Oxoglutarate <=> 3-(4-Hydroxyphenyl)pyruvate + L-Glutamate (R00734, EC 2.6.1.1). Catalysed by aspartate aminotransferase: D0Y50_08435.
  2-Oxoglutarate => Succinyl-CoA. 2-Oxoglutarate + CoA + NAD+ <=> Succinyl-CoA + CO2 + NADH + H+ (R08549, EC 1.2.1.105). Catalysed by 2-oxoglutarate dehydrogenase E1 component: D0Y50_08960; dihydrolipoyl dehydrogenase: lpdA (D0Y50_14585); 2-oxoglutarate dehydrogenase E2 component (dihydrolipoamide succinyltransferase): D0Y50_08965.
  2-Oxoadipate => Glutaryl-CoA. 2-Oxoadipate + CoA + NAD+ <=> Glutaryl-CoA + CO2 + NADH + H+ (R01933, EC 1.2.1.-). Catalysed by dihydrolipoyl dehydrogenase: lpdA; 2-oxoglutarate dehydrogenase E2 component (dihydrolipoamide succinyltransferase): D0Y50_08965.
  Pyruvate => Acetyl-CoA. Pyruvate + CoA + NAD+ <=> Acetyl-CoA + CO2 + NADH + H+ (R00209, EC 1.2.1.104). Catalysed by pyruvate dehydrogenase E1 component: aceE (D0Y50_14595); dihydrolipoyl dehydrogenase: lpdA; pyruvate dehydrogenase E2 component (dihydrolipoyllysine-residue acetyltransferase): aceF (D0Y50_14590).
  3-Methyl-2-oxobutanoic acid => 2-Methylpropanoyl-CoA. 3-Methyl-2-oxobutanoic acid + CoA + NAD+ <=> 2-Methylpropanoyl-CoA + CO2 + NADH + H+ (R01210, EC 1.2.1.25). Catalysed by 2-oxoisovalerate dehydrogenase E1 component subunit alpha: D0Y50_09350; 2-oxoisovalerate dehydrogenase E1 component subunit beta: D0Y50_09355; dihydrolipoyl dehydrogenase: lpdA; 2-oxoisovalerate dehydrogenase E2 component (dihydrolipoyl transacylase): D0Y50_09360.
  2-Oxobutanoate <=> (S)-2-Aminobutanoate. (S)-2-Aminobutanoate + 2-Oxoglutarate <=> 2-Oxobutanoate + L-Glutamate (R10991, EC 2.6.1.42). Catalysed by branched-chain amino acid aminotransferase: D0Y50_00350.
  (S)-3-Methyl-2-oxopentanoic acid => (S)-2-Methylbutanoyl-CoA. (S)-3-Methyl-2-oxopentanoic acid + CoA + NAD+ <=> (S)-2-Methylbutanoyl-CoA + CO2 + NADH + H+ (R03171, EC 1.2.1.25). Catalysed by 2-oxoisovalerate dehydrogenase E1 component subunit alpha: D0Y50_09350; 2-oxoisovalerate dehydrogenase E1 component subunit beta: D0Y50_09355; dihydrolipoyl dehydrogenase: lpdA; 2-oxoisovalerate dehydrogenase E2 component (dihydrolipoyl transacylase): D0Y50_09360.
  Oxaloacetate <=> L-Aspartate. L-Aspartate + 2-Oxoglutarate <=> Oxaloacetate + L-Glutamate (R00355, EC 2.6.1.1). Catalysed by aspartate aminotransferase: D0Y50_08435.
  alpha-Isopropylmalate => (2R,3S)-3-Isopropylmalate. (2R,3S)-3-Isopropylmalate <=> alpha-Isopropylmalate (R10170, EC 4.2.1.33). Catalysed by 3-isopropylmalate/(R)-2-methylmalate dehydratase large subunit: leuC; 3-isopropylmalate/(R)-2-methylmalate dehydratase small subunit: leuD.
  (2R,3S)-3-Isopropylmalate => 4-Methyl-2-oxopentanoate. (2R,3S)-3-Isopropylmalate + NAD+ <=> 4-Methyl-2-oxopentanoate + CO2 + NADH + H+ (R10052, EC 1.1.1.85). Catalysed by 3-isopropylmalate dehydrogenase: leuB.
  4-Methyl-2-oxopentanoate <=> L-Leucine. L-Leucine + 2-Oxoglutarate <=> 4-Methyl-2-oxopentanoate + L-Glutamate (R01090, EC 2.6.1.42). Catalysed by branched-chain amino acid aminotransferase: D0Y50_00350.
  4-Methyl-2-oxopentanoate => 3-Methylbutanoyl-CoA. 4-Methyl-2-oxopentanoate + CoA + NAD+ <=> 3-Methylbutanoyl-CoA + CO2 + NADH + H+ (R01651, EC 1.2.1.25). Catalysed by 2-oxoisovalerate dehydrogenase E1 component subunit alpha: D0Y50_09350; 2-oxoisovalerate dehydrogenase E1 component subunit beta: D0Y50_09355; dihydrolipoyl dehydrogenase: lpdA; 2-oxoisovalerate dehydrogenase E2 component (dihydrolipoyl transacylase): D0Y50_09360.
  L-Alanine <=> Pyruvate. L-Alanine + Glyoxylate <=> Pyruvate + Glycine (R00369, EC 2.6.1.44). Catalysed by alanine-glyoxylate transaminase / serine-glyoxylate transaminase / serine-pyruvate transaminase: D0Y50_09380.
  2-(2'-Methylthio)ethylmalic acid <=> 3-(2'-Methylthio)ethylmalic acid (R08620, EC 4.2.1.170). Catalysed by 3-isopropylmalate/(R)-2-methylmalate dehydratase large subunit: leuC.
  Links 2-Oxo-5-methylthiopentanoic acid and Homomethionine. 2-Oxo-5-methylthiopentanoic acid + L-Amino acid <=> Homomethionine + 2-Oxo acid (R08622, EC 2.6.1.-). Catalysed by branched-chain amino acid aminotransferase: D0Y50_00350.
  2-(3'-Methylthio)propylmalic acid <=> 3-(3'-Methylthio)propylmalic acid (R08624, EC 4.2.1.170). Catalysed by 3-isopropylmalate/(R)-2-methylmalate dehydratase large subunit: leuC.
  Links 2-Oxo-6-methylthiohexanoic acid and Dihomomethionine. 2-Oxo-6-methylthiohexanoic acid + L-Amino acid <=> Dihomomethionine + 2-Oxo acid (R08626, EC 2.6.1.-). Catalysed by branched-chain amino acid aminotransferase: D0Y50_00350.
  2-(4'-Methylthio)butylmalic acid <=> 3-(4'-Methylthio)butylmalic acid (R08628, EC 4.2.1.170). Catalysed by 3-isopropylmalate/(R)-2-methylmalate dehydratase large subunit: leuC.
  2-(5'-Methylthio)pentylmalic acid <=> 3-(5'-Methylthio)pentylmalic acid (R08634, EC 4.2.1.170). Catalysed by 3-isopropylmalate/(R)-2-methylmalate dehydratase large subunit: leuC.
  2-(6'-Methylthio)hexylmalic acid <=> 3-(6'-Methylthio)hexylmalic acid (R08641, EC 4.2.1.170). Catalysed by 3-isopropylmalate/(R)-2-methylmalate dehydratase large subunit: leuC.
  2-(7'-Methylthio)heptylmalic acid <=> 3-(7'-Methylthio)heptylmalic acid (R08645, EC 4.2.1.170). Catalysed by 3-isopropylmalate/(R)-2-methylmalate dehydratase large subunit: leuC.

Modules complete in this genome
  Valine/isoleucine biosynthesis, pyruvate => valine / 2-oxobutanoate => isoleucine (M00019)
  Citrate cycle, first carbon oxidation, oxaloacetate => 2-oxoglutarate (M00010)
  Citrate cycle, second carbon oxidation, 2-oxoglutarate => oxaloacetate (M00011)
  Leucine biosynthesis, 2-oxoisovalerate => 2-oxoisocaproate (M00432)
  Pyruvate oxidation, pyruvate => acetyl-CoA (M00307)

Related pathways
  Citrate cycle (TCA cycle); Arginine biosynthesis; Alanine, aspartate and glutamate metabolism; Glycine, serine and threonine metabolism; Cysteine and methionine metabolism; Valine, leucine and isoleucine biosynthesis; Lysine biosynthesis; Lysine degradation; Pyruvate metabolism; Propanoate metabolism; Methane metabolism
